One subsystem of Path2Models BMID000000141705, a genome-scale metabolic model of Shewanella baltica (strain OS185): 1 reaction and 2 genes.
The model assigns no subsystems; reactions are grouped by the KEGG pathway of their KEGG reaction, so a group may be only a fragment of its pathway. Arrows are two-way because the pipeline did not curate directions.

- H2O + dTDP-4-dehydro-6-deoxy-alpha-D-glucose ⇌ dTDP-alpha-D-glucose in the intracellular. dTDPglucose 4,6-hydro-lyase (EC 4.2.1.46), encoded by Shew185_2900 or MetaCyc_GJ99_2997_MONOMER.

Subsystem: Biosynthesis of vancomycin group antibiotics